One subsystem of EMBL GEMs Ethanoligenens harbinense YUAN 3, a genome-scale metabolic model of Ethanoligenens harbinense YUAN 3: 3 reactions.
The model file names no subsystems; reactions are grouped by the subsystem or pathway that their identifiers have in BiGG, VMH, KEGG or MetaCyc, so a group may be only a fragment of its pathway.

reaction | equation | compartment | EC | gene rule | PMID
Fatty acid synthase  n C161 | 4 H+ + Malonyl-CoA + 3 Nicotinamide adenine dinucleotide phosphate - reduced + O2 + Tetradecanoate (n-C14:0) => CO2 + Coenzyme A + 3 H2O + Hexadecenoate (n-C16:1) + 3 Nicotinamide adenine dinucleotide phosphate | cytosol | - | - | -
Fatty acid synthase  n C181 | 4 H+ + Hexadecanoate (n-C16:0) + Malonyl-CoA + 3 Nicotinamide adenine dinucleotide phosphate - reduced + O2 => CO2 + Coenzyme A + 3 H2O + 3 Nicotinamide adenine dinucleotide phosphate + Octadecenoate (n-C18:1) | cytosol | - | - | -
FAS200 | 3 H+ + Malonyl-CoA + 2 Nicotinamide adenine dinucleotide phosphate - reduced + Octadecanoate (n-C18:0) => CO2 + Coenzyme A + H2O + 2 Nicotinamide adenine dinucleotide phosphate + Arachidic acid | cytosol | - | - | -

Subsystem: Fatty Acid Metabolism